One subsystem of AGORA2 Staphylococcus aureus M0177, a genome-scale metabolic model of Staphylococcus aureus M0177, version 2.01: 17 reactions and 16 genes.

1. ATP phosphoribosyltransferase, EC 2.4.2.17
   ATP + 5-Phospho-alpha-D-ribose 1-diphosphate -> Diphosphate + 1-(5-Phosphoribosyl)-ATP  (cytosol)
   Genes: 1158513.3.2177_2.peg

2. phosphoribosyl-ATP pyrophosphatase, EC 3.6.1.31
   H2O + 1-(5-Phosphoribosyl)-ATP -> H+ + Diphosphate + 1-(5-Phosphoribosyl)-AMP  (cytosol)
   Genes: 1158513.3.2169_5_4.peg

3. phosphoribosyl-AMP cyclohydrolase, EC 3.5.4.19
   H2O + 1-(5-Phosphoribosyl)-AMP -> 1-(5-Phosphoribosyl)-5-[(5-phosphoribosylamino)methylideneamino]imidazole-4-carboxamide  (cytosol)
   Genes: 1158513.3.2169_5_4.peg

4. 1-(5-phosphoribosyl)-5-[(5-phosphoribosylamino)methylideneamino)imidazole-4-carboxamide isomerase, EC 5.3.1.16
   1-(5-Phosphoribosyl)-5-[(5-phosphoribosylamino)methylideneamino]imidazole-4-carboxamide <-> 5-[(5-phospho-1-deoxyribulos-1-ylamino)methylideneamino]-1-(5-phosphoribosyl)imidazole-4-carboxamide  (cytosol)
   Genes: 1158513.3.2171_6.peg

5. Imidazole-glycerol-3-phosphate synthase, EC 2.4.2.-
   L-glutamine + 5-[(5-phospho-1-deoxyribulos-1-ylamino)methylideneamino]-1-(5-phosphoribosyl)imidazole-4-carboxamide -> 5-Amino-1-(5-Phospho-D-ribosyl)imidazole-4-carboxamide + D-erythro-1-(Imidazol-4-yl)glycerol 3-phosphate + L-glutamate + H+  (cytosol)
   Genes: 1158513.3.2172_7.peg

6. imidazoleglycerol-phosphate dehydratase, EC 4.2.1.19
   D-erythro-1-(Imidazol-4-yl)glycerol 3-phosphate -> H2O + 3-(Imidazol-4-yl)-2-oxopropyl phosphate  (cytosol)
   Genes: 1158513.3.2173_8.peg

7. Histidinol-phosphate aminotransferase (EC 2.6.1.9)
   2-Oxoglutarate + L-Histidinol phosphate <-> L-glutamate + 3-(Imidazol-4-yl)-2-oxopropyl phosphate  (cytosol)
   Genes: UG9_RS15005 and UG9_RS05265

8. histidinol-phosphatase, EC 3.1.3.15
   H2O + L-Histidinol phosphate -> L-Histidinol + phosphate  (cytosol)

9. histidinol dehydrogenase, EC 1.1.1.23
   H2O + L-Histidinol + 2 NAD+ -> 3 H+ + L-histidine + 2 NADH  (cytosol)
   Genes: 1158513.3.2175_15.peg

10. Histidase, EC 4.3.1.3
   L-histidine -> Ammonium + Urocanate  (cytosol)
   Genes: UG9_RS15220

11. Urocanase, EC 4.2.1.49
   H2O + Urocanate -> 4-Imidazolone-5-propanoate  (cytosol)
   Genes: UG9_RS13305

12. Imidazolonepropionase, EC 3.5.2.7
   4-Imidazolone-5-propanoate + H2O -> N-Formimidoyl-L-glutamate + H+  (cytosol)
   Genes: UG9_RS13300

13. formimidoylglutamase, EC 3.5.3.8
   N-Formimidoyl-L-glutamate + H2O + H+ -> Formamide + L-glutamate  (cytosol)
   Genes: UG9_RS13320

14. L-histidinol:NAD+ oxidoreductase
   L-Histidinol + NAD+ <-> H+ + L-Histidinal + NADH  (cytosol)
   Genes: UG9_RS15010

15. L-histidinal:NAD+ oxidoreductase
   H2O + L-Histidinal + NAD+ -> 2 H+ + L-histidine + NADH  (cytosol)
   Genes: UG9_RS15010

16. Imidazole Acetaldeyde Dehydrogenase, EC 1.2.1.3
   H2O + imidazole-4-acetaldehyde + NAD+ -> 2 H+ + imidazol-4-ylacetate + NADH  (cytosol)
   Genes: UG9_RS12280 or UG9_RS11245

17. iad[c] amidohydrolase, EC 3.5.1.4
   H2O + Indole-3-acetamide -> indole-3-acetate + Ammonium  (cytosol)
   Genes: UG9_RS11820

Genes: 1158513.3.2177_2.peg, UG9_RS13320, UG9_RS15220, 1158513.3.2175_15.peg, UG9_RS15010, UG9_RS15005, UG9_RS05265, 1158513.3.2172_7.peg, 1158513.3.2173_8.peg, UG9_RS12280, UG9_RS11245, UG9_RS11820, UG9_RS13300, 1158513.3.2169_5_4.peg, 1158513.3.2171_6.peg, UG9_RS13305

Subsystem: Histidine metabolism